One subsystem of CHOtestFastaAA_SEED_model (natJimenez/eukaryo_methods), a genome-scale metabolic model of an organism or community that the file does not name: 3 reactions and 4 genes.
The model file names no subsystems; reactions are grouped by the subsystem or pathway that their identifiers have in BiGG, VMH, KEGG or MetaCyc, so a group may be only a fragment of its pathway.

- Isopentenyldiphosphate + Geranylgeranyl diphosphate => PPi + H+ + pendp in the stroma_0. geranylgeranyl diphosphate isopentenyl diphosphate transtransferase d0 (EC 2.5.1.81), encoded by EGV97845.1 or EGV96733.1 or EGW02745.1 or EGW03238.1.
- Isopentenyldiphosphate + Geranylgeranyl diphosphate => PPi + H+ + pendp in the mitochondria_0. geranylgeranyl diphosphate isopentenyl diphosphate transtransferase m0 (EC 2.5.1.81), encoded by EGV96733.1 or EGV97845.1 or EGW03238.1 or EGW02745.1.
- Isopentenyldiphosphate + Geranylgeranyl diphosphate => PPi + H+ + pendp in the endoplasmic_Reticulum_0. geranylgeranyl diphosphate isopentenyl diphosphate transtransferase r0 (EC 2.5.1.81), encoded by EGW03238.1 or EGW02745.1 or EGV96733.1 or EGV97845.1.

Genes: EGV97845.1, EGV96733.1, EGW02745.1, EGW03238.1

Subsystem: ophiobolin F biosynthesis